# Microbial metabolism in diverse environments - Paracoccus sp. Arc7-R13 (part 1 of 2)
KEGG pathway parr01120
Organism: Paracoccus sp. Arc7-R13 (Prokaryotes > Bacteria > Alphaproteobacteria > Paracoccus)
The steps and any description are KEGG's general ones. This genome's genes are matched to them by orthology.
Class: Pathway map

Ethylmalonyl pathway (module M00373, complete in this genome):
Step 1: Acetyl-CoA <=> Acetoacetyl-CoA. 2 Acetyl-CoA <=> CoA + Acetoacetyl-CoA (R00238, EC 2.3.1.16, 2.3.1.9). Catalysed by acetyl-CoA C-acetyltransferase: EOJ32_01020, EOJ32_01395, EOJ32_03580, EOJ32_04180, EOJ32_14470.
Step 2: Acetoacetyl-CoA <=> (R)-3-Hydroxybutanoyl-CoA. (R)-3-Hydroxybutanoyl-CoA + NADP+ <=> Acetoacetyl-CoA + NADPH + H+ (R01977, EC 1.1.1.36). Catalysed by acetoacetyl-CoA reductase: phbB (EOJ32_04175).
Step 3: (R)-3-Hydroxybutanoyl-CoA <=> Crotonoyl-CoA. (R)-3-Hydroxybutanoyl-CoA <=> Crotonoyl-CoA + H2O (R03027, EC 4.2.1.55). Catalysed by 3-hydroxybutyryl-CoA dehydratase: EOJ32_10990.
Step 4: Crotonoyl-CoA <=> (2S)-Ethylmalonyl-CoA. (2S)-Ethylmalonyl-CoA + NADP+ <=> Crotonoyl-CoA + CO2 + NADPH + H+ (R09291, EC 1.3.1.85). Catalysed by crotonyl-CoA carboxylase/reductase: ccrA (EOJ32_14935).
Step 5: (2S)-Ethylmalonyl-CoA <=> (2R)-Ethylmalonyl-CoA (R09979, EC 5.1.99.1). Catalysed by methylmalonyl-CoA/ethylmalonyl-CoA epimerase: mce (EOJ32_13540).
Step 6: (2R)-Ethylmalonyl-CoA <=> (2S)-Methylsuccinyl-CoA (R09292, EC 5.4.99.63). Catalysed by ethylmalonyl-CoA mutase: EOJ32_14930.
Step 7: (2S)-Methylsuccinyl-CoA <=> 2-Methylfumaryl-CoA. (2S)-Methylsuccinyl-CoA + Electron-transferring flavoprotein <=> 2-Methylfumaryl-CoA + Reduced electron-transferring flavoprotein (R09293, EC 1.3.8.12). Catalysed by (2S)-methylsuccinyl-CoA dehydrogenase: EOJ32_04100.
Step 8: 2-Methylfumaryl-CoA <=> L-erythro-3-Methylmalyl-CoA. L-erythro-3-Methylmalyl-CoA <=> 2-Methylfumaryl-CoA + H2O (R05076, EC 4.2.1.148). Catalysed by 2-methylfumaryl-CoA hydratase: EOJ32_08555.
Step 9: L-erythro-3-Methylmalyl-CoA <=> Propanoyl-CoA + Glyoxylate. Propanoyl-CoA + Glyoxylate <=> L-erythro-3-Methylmalyl-CoA (R00934, EC 4.1.3.24). Catalysed by malyl-CoA/(S)-citramalyl-CoA lyase: EOJ32_05825.
Step 10: Glyoxylate <=> L-Malyl-CoA. L-Malyl-CoA <=> Acetyl-CoA + Glyoxylate (R00473, EC 4.1.3.24). Catalysed by malyl-CoA/(S)-citramalyl-CoA lyase: EOJ32_05825.
Step 11: L-Malyl-CoA <=> (S)-Malate. L-Malyl-CoA + H2O <=> (S)-Malate + CoA (R10612, EC 3.1.2.30). Catalysed by (3S)-malyl-CoA thioesterase: EOJ32_08540.
Step 12: From the product of step 9: Propanoyl-CoA <=> (S)-Methylmalonyl-CoA. ATP + Propanoyl-CoA + HCO3- <=> ADP + Orthophosphate + (S)-Methylmalonyl-CoA (R01859, EC 6.4.1.3). Catalysed by propionyl-CoA carboxylase alpha subunit: EOJ32_11090; propionyl-CoA carboxylase beta subunit: EOJ32_11070; acetyl-CoA/propionyl-CoA/long-chain acyl-CoA carboxylase, biotin carboxylase, biotin carboxyl carrier protein: EOJ32_16145.
Step 13: (S)-Methylmalonyl-CoA <=> (R)-Methylmalonyl-CoA. (R)-Methylmalonyl-CoA <=> (S)-Methylmalonyl-CoA (R02765, EC 5.1.99.1). Catalysed by methylmalonyl-CoA/ethylmalonyl-CoA epimerase: mce.
Step 14: (R)-Methylmalonyl-CoA <=> Succinyl-CoA (R00833, EC 5.4.99.2). Catalysed by methylmalonyl-CoA mutase: EOJ32_11120.

Reductive pentose phosphate cycle (Calvin cycle) (module M00165, complete in this genome):
Step 1: CO2 + D-Ribulose 1,5-bisphosphate <=> 3-Phospho-D-glycerate. D-Ribulose 1,5-bisphosphate + CO2 + H2O <=> 2 3-Phospho-D-glycerate (R00024, EC 4.1.1.39). Catalysed by ribulose-bisphosphate carboxylase large chain: EOJ32_02615; ribulose-bisphosphate carboxylase small chain: EOJ32_02610.
Step 2: 3-Phospho-D-glycerate <=> 3-Phospho-D-glyceroyl phosphate. ATP + 3-Phospho-D-glycerate <=> ADP + 3-Phospho-D-glyceroyl phosphate (R01512, EC 2.7.2.3). Catalysed by phosphoglycerate kinase: EOJ32_11150.
Step 3: 3-Phospho-D-glyceroyl phosphate <=> D-Glyceraldehyde 3-phosphate. D-Glyceraldehyde 3-phosphate + Orthophosphate + NAD+ <=> 3-Phospho-D-glyceroyl phosphate + NADH + H+ (R01061, EC 1.2.1.12). Catalysed by glyceraldehyde 3-phosphate dehydrogenase (phosphorylating): gap (EOJ32_07880).
Step 4: D-Glyceraldehyde 3-phosphate <=> Glycerone phosphate (R01015, EC 5.3.1.1). Catalysed by triosephosphate isomerase (TIM): EOJ32_06535.
Step 5: D-Glyceraldehyde 3-phosphate + Glycerone phosphate <=> D-Fructose 1,6-bisphosphate. D-Fructose 1,6-bisphosphate <=> Glycerone phosphate + D-Glyceraldehyde 3-phosphate (R01068, EC 4.1.2.13). Catalysed by fructose-bisphosphate aldolase, class II: EOJ32_06645; fructose-bisphosphate aldolase, class I: EOJ32_11140.
Step 6: D-Fructose 1,6-bisphosphate <=> D-Fructose 6-phosphate. D-Fructose 1,6-bisphosphate + H2O <=> D-Fructose 6-phosphate + Orthophosphate (R00762, EC 3.1.3.11). Catalysed by fructose-1,6-bisphosphatase I: EOJ32_02625, EOJ32_06640; fructose-1,6-bisphosphatase II / sedoheptulose-1,7-bisphosphatase: glpX (EOJ32_05120).
Step 7: D-Fructose 6-phosphate + D-Glyceraldehyde 3-phosphate <=> D-Erythrose 4-phosphate + D-Xylulose 5-phosphate (R01067, EC 2.2.1.1). Catalysed by transketolase: tkt (EOJ32_06620), tkt (EOJ32_08435).
Step 8: D-Erythrose 4-phosphate + Glycerone phosphate <=> Sedoheptulose 1,7-bisphosphate. Sedoheptulose 1,7-bisphosphate <=> Glycerone phosphate + D-Erythrose 4-phosphate (R01829, EC 4.1.2.13). Catalysed by fructose-bisphosphate aldolase, class II: EOJ32_06645; fructose-bisphosphate aldolase, class I: EOJ32_11140.
Step 9: From the product of step 7: D-Erythrose 4-phosphate + D-Fructose 6-phosphate <=> Sedoheptulose 7-phosphate + D-Glyceraldehyde 3-phosphate. Sedoheptulose 7-phosphate + D-Glyceraldehyde 3-phosphate <=> D-Erythrose 4-phosphate + D-Fructose 6-phosphate (R08575, EC 2.2.1.2). Catalysed by transaldolase: fsa (EOJ32_03795).
Step 10: From the product of step 8: Sedoheptulose 1,7-bisphosphate <=> Sedoheptulose 7-phosphate. Sedoheptulose 1,7-bisphosphate + H2O <=> Sedoheptulose 7-phosphate + Orthophosphate (R01845, EC 3.1.3.11, 3.1.3.37). Catalysed by fructose-1,6-bisphosphatase II / sedoheptulose-1,7-bisphosphatase: glpX.
Step 11: Sedoheptulose 7-phosphate + D-Glyceraldehyde 3-phosphate <=> D-Ribose 5-phosphate + D-Xylulose 5-phosphate (R01641, EC 2.2.1.1). Catalysed by transketolase: tkt.
Step 12: D-Ribose 5-phosphate <=> D-Ribulose 5-phosphate (R01056, EC 5.3.1.6). Catalysed by ribose 5-phosphate isomerase A: rpiA (EOJ32_12845).
Step 13: From the product of step 11: D-Xylulose 5-phosphate <=> D-Ribulose 5-phosphate. D-Ribulose 5-phosphate <=> D-Xylulose 5-phosphate (R01529, EC 5.1.3.1). Catalysed by ribulose-phosphate 3-epimerase: EOJ32_02600.
Step 14: D-Ribulose 5-phosphate <=> D-Ribulose 1,5-bisphosphate. ATP + D-Ribulose 5-phosphate <=> ADP + D-Ribulose 1,5-bisphosphate (R01523, EC 2.7.1.19). Catalysed by phosphoribulokinase: EOJ32_02620.

Pentose phosphate pathway (Pentose phosphate cycle) (module M00004, complete in this genome):
Step 1: beta-D-Glucose 6-phosphate <=> D-Glucono-1,5-lactone 6-phosphate. beta-D-Glucose 6-phosphate + NADP+ <=> D-Glucono-1,5-lactone 6-phosphate + NADPH + H+ (R02736, EC 1.1.1.363, 1.1.1.49). Catalysed by glucose-6-phosphate 1-dehydrogenase: zwf (EOJ32_08390). Alternatively: beta-D-Glucose 6-phosphate + NAD+ <=> D-Glucono-1,5-lactone 6-phosphate + NADH + H+ (R10907, EC 1.1.1.363). Catalysed by glucose-6-phosphate 1-dehydrogenase: zwf.
Step 2: D-Glucono-1,5-lactone 6-phosphate <=> 6-Phospho-D-gluconate. D-Glucono-1,5-lactone 6-phosphate + H2O <=> 6-Phospho-D-gluconate (R02035, EC 3.1.1.31). Catalysed by 6-phosphogluconolactonase: pgl (EOJ32_08395).
Step 3: 6-Phospho-D-gluconate <=> D-Ribulose 5-phosphate. 6-Phospho-D-gluconate + NADP+ <=> D-Ribulose 5-phosphate + CO2 + NADPH + H+ (R01528, EC 1.1.1.44). Catalysed by 6-phosphogluconate dehydrogenase: gndA (EOJ32_12925). Alternatively: 6-Phospho-D-gluconate + NAD+ <=> D-Ribulose 5-phosphate + CO2 + NADH + H+ (R10221, EC 1.1.1.343). Catalysed by 6-phosphogluconate dehydrogenase: gndA.
Step 4: D-Ribulose 5-phosphate <=> D-Xylulose 5-phosphate. Reaction R01529 (EOJ32_02600), as in step 13 of module M00165.
Step 5: From the product of step 3: D-Ribulose 5-phosphate <=> D-Ribose 5-phosphate. Reaction R01056 (rpiA), as in step 12 of module M00165.
Step 6: D-Ribose 5-phosphate + D-Xylulose 5-phosphate <=> Sedoheptulose 7-phosphate + D-Glyceraldehyde 3-phosphate. Reaction R01641 (tkt), as in step 11 of module M00165.
Step 7: Sedoheptulose 7-phosphate + D-Glyceraldehyde 3-phosphate <=> D-Erythrose 4-phosphate + D-Fructose 6-phosphate. Reaction R08575 (fsa), as in step 9 of module M00165.
Step 8: D-Erythrose 4-phosphate + D-Xylulose 5-phosphate <=> D-Fructose 6-phosphate + D-Glyceraldehyde 3-phosphate. Reaction R01067 (tkt), as in step 7 of module M00165.
Step 9: D-Fructose 6-phosphate <=> alpha-D-Glucose 6-phosphate. alpha-D-Glucose 6-phosphate <=> D-Fructose 6-phosphate (R13199, EC 5.3.1.9). Catalysed by glucose-6-phosphate isomerase: EOJ32_08400.
Step 10: alpha-D-Glucose 6-phosphate <=> beta-D-Glucose 6-phosphate (R02739, EC 5.3.1.9). Catalysed by glucose-6-phosphate isomerase: EOJ32_08400.

Ectoine biosynthesis, aspartate => ectoine (module M00033, complete in this genome):
Step 1: L-Aspartate <=> 4-Phospho-L-aspartate. ATP + L-Aspartate <=> ADP + 4-Phospho-L-aspartate (R00480, EC 2.7.2.4). Catalysed by aspartate kinase: EOJ32_05765, EOJ32_12950.
Step 2: 4-Phospho-L-aspartate <=> L-Aspartate 4-semialdehyde. L-Aspartate 4-semialdehyde + Orthophosphate + NADP+ <=> 4-Phospho-L-aspartate + NADPH + H+ (R02291, EC 1.2.1.11). Catalysed by aspartate-semialdehyde dehydrogenase: EOJ32_01765.
Step 3: L-Aspartate 4-semialdehyde <=> L-2,4-Diaminobutanoate. L-Glutamate + L-Aspartate 4-semialdehyde <=> 2-Oxoglutarate + L-2,4-Diaminobutanoate (R06977, EC 2.6.1.76). Catalysed by diaminobutyrate-2-oxoglutarate transaminase: ectB (EOJ32_12940); L-2,4-diaminobutyrate transaminase: EOJ32_08940.
Step 4: L-2,4-Diaminobutanoate <=> N(gamma)-Acetyldiaminobutyrate. L-2,4-Diaminobutanoate + Acetyl-CoA <=> N(gamma)-Acetyldiaminobutyrate + CoA (R06978, EC 2.3.1.178). Catalysed by L-2,4-diaminobutyric acid acetyltransferase: ectA (EOJ32_12935).
Step 5: N(gamma)-Acetyldiaminobutyrate <=> Ectoine. N(gamma)-Acetyldiaminobutyrate <=> H2O + Ectoine (R06979, EC 4.2.1.108). Catalysed by L-ectoine synthase: EOJ32_12945.

Entner-Doudoroff pathway, glucose-6P => glyceraldehyde-3P + pyruvate (module M00008, complete in this genome):
Step 1: beta-D-Glucose 6-phosphate <=> D-Glucono-1,5-lactone 6-phosphate. Reaction R02736 (zwf), as in step 1 of module M00004.
Step 2: D-Glucono-1,5-lactone 6-phosphate <=> 6-Phospho-D-gluconate. Reaction R02035 (pgl), as in step 2 of module M00004.
Step 3: 6-Phospho-D-gluconate <=> 2-Dehydro-3-deoxy-6-phospho-D-gluconate. 6-Phospho-D-gluconate <=> 2-Dehydro-3-deoxy-6-phospho-D-gluconate + H2O (R02036, EC 4.2.1.12). Catalysed by phosphogluconate dehydratase: EOJ32_08375.
Step 4: 2-Dehydro-3-deoxy-6-phospho-D-gluconate <=> D-Glyceraldehyde 3-phosphate + Pyruvate (R05605, EC 4.1.2.14). Catalysed by 2-dehydro-3-deoxyphosphogluconate aldolase / (4S)-4-hydroxy-2-oxoglutarate aldolase: eda (EOJ32_14175).

Assimilatory nitrate reduction, nitrate => ammonia (module M00531, complete in this genome):
Step 1: Nitrate <=> Nitrite. Nitrite + Acceptor + H2O <=> Nitrate + Reduced acceptor (R00798, EC 1.7.99.-). Catalysed by assimilatory nitrate reductase catalytic subunit: EOJ32_18585.
Step 2: Nitrite <=> Ammonia. Ammonia + 3 NAD+ + 2 H2O <=> Nitrite + 3 NADH + 3 H+ (R00787, EC 1.7.1.4). Catalysed by nitrite reductase [NAD(P)H] small subunit: nirD (EOJ32_18590); nitrite reductase [NAD(P)H] large subunit: EOJ32_18595. Alternatively: Ammonia + 3 NADP+ + 2 H2O <=> Nitrite + 3 NADPH + 3 H+ (R00789, EC 1.7.1.4). Catalysed by nitrite reductase [NAD(P)H] small subunit: nirD; nitrite reductase [NAD(P)H] large subunit: EOJ32_18595.

CAM (Crassulacean acid metabolism), light (module M00169, complete in this genome):
Step 1: (S)-Malate <=> Pyruvate + CO2. (S)-Malate + NADP+ <=> Pyruvate + CO2 + NADPH + H+ (R00216, EC 1.1.1.40). Catalysed by malate dehydrogenase (oxaloacetate-decarboxylating)(NADP+): EOJ32_01425, EOJ32_09395.
Step 2: Pyruvate <=> Phosphoenolpyruvate. ATP + Pyruvate + Orthophosphate <=> AMP + Phosphoenolpyruvate + Diphosphate (R00206, EC 2.7.9.1). Catalysed by pyruvate, orthophosphate dikinase: EOJ32_11165.

3-Hydroxypropionate bi-cycle (module M00376, partly present):
Step 1: Acetyl-CoA <=> Malonyl-CoA. ATP + Acetyl-CoA + HCO3- <=> ADP + Orthophosphate + Malonyl-CoA (R00742, EC 6.4.1.2). Catalysed by acetyl-CoA carboxylase, biotin carboxylase subunit: accC (EOJ32_11585); acetyl-CoA carboxylase carboxyl transferase subunit alpha: EOJ32_04240; acetyl-CoA carboxylase carboxyl transferase subunit beta: EOJ32_00350; acetyl-CoA carboxylase biotin carboxyl carrier protein: accB (EOJ32_11580); acetyl-CoA/propionyl-CoA/long-chain acyl-CoA carboxylase, biotin carboxylase, biotin carboxyl carrier protein: EOJ32_16145.
Step 2: Malonyl-CoA <=> 3-Oxopropanoate. Reaction R00740. No gene is listed for this step.
Step 3: 3-Oxopropanoate <=> 3-Hydroxypropanoate. Reaction R09289. No gene is listed for this step.
Step 4: 3-Hydroxypropanoate <=> 3-Hydroxypropionyl-CoA. Reaction R09286. No gene is listed for this step.
Step 5: 3-Hydroxypropionyl-CoA <=> Propenoyl-CoA. 3-Hydroxypropionyl-CoA <=> Propenoyl-CoA + H2O (R03045, EC 4.2.1.17). Catalysed by 3-hydroxyacyl-CoA dehydrogenase / enoyl-CoA hydratase / 3-hydroxybutyryl-CoA epimerase: EOJ32_14475.
Step 6: Propenoyl-CoA <=> Propanoyl-CoA. Reaction R00919. No gene is listed for this step.
Step 7: Propanoyl-CoA <=> (S)-Methylmalonyl-CoA. Reaction R01859 (EOJ32_11090, EOJ32_11070, EOJ32_16145), as in step 12 of module M00373.
Step 8: (S)-Methylmalonyl-CoA <=> (R)-Methylmalonyl-CoA. Reaction R02765 (mce), as in step 13 of module M00373.
Step 9: (R)-Methylmalonyl-CoA <=> Succinyl-CoA. Reaction R00833 (EOJ32_11120), as in step 14 of module M00373.
Step 10: Succinyl-CoA <=> Succinate. Reaction R00406. No gene is listed for this step.
Step 11: Succinate <=> Fumarate. Quinone + Succinate <=> Hydroquinone + Fumarate (R02164, EC 1.3.5.1). Catalysed by succinate dehydrogenase flavoprotein subunit: EOJ32_08570; succinate dehydrogenase iron-sulfur subunit: EOJ32_08590; succinate dehydrogenase cytochrome b subunit: sdhC (EOJ32_08560); succinate dehydrogenase membrane anchor subunit: EOJ32_08565.
Step 12: Fumarate <=> (S)-Malate. (S)-Malate <=> Fumarate + H2O (R01082, EC 4.2.1.2). Catalysed by fumarate hydratase, class II: fumC (EOJ32_13055).
Step 13: (S)-Malate <=> L-Malyl-CoA. Reaction R00406. No gene is listed for this step.
Step 14: L-Malyl-CoA <=> Acetyl-CoA + Glyoxylate. Reaction R00473 (EOJ32_05825), as in step 10 of module M00373.
Step 15: From the product of step 6: Propanoyl-CoA <=> L-erythro-3-Methylmalyl-CoA. Reaction R00934 (EOJ32_05825), as in step 9 of module M00373.
Step 16: L-erythro-3-Methylmalyl-CoA <=> 2-Methylfumaryl-CoA. Reaction R05076 (EOJ32_08555), as in step 8 of module M00373.
Step 17: 2-Methylfumaryl-CoA <=> 3-Methylfumaryl-CoA. Reaction R09283. No gene is listed for this step.
Step 18: 3-Methylfumaryl-CoA <=> (3S)-Citramalyl-CoA. Reaction R09282. No gene is listed for this step.
Step 19: (3S)-Citramalyl-CoA <=> Acetyl-CoA + Pyruvate (R00237, EC 4.1.3.25). Catalysed by malyl-CoA/(S)-citramalyl-CoA lyase: EOJ32_05825.

Methylaspartate cycle (module M00740, partly present):
Step 1: Oxaloacetate + Acetyl-CoA <=> Citrate. Citrate + CoA <=> Acetyl-CoA + H2O + Oxaloacetate (R00351, EC 2.3.3.1). Catalysed by citrate synthase: EOJ32_05095.
Step 2: Citrate <=> cis-Aconitate. Citrate <=> cis-Aconitate + H2O (R01325, EC 4.2.1.3). Catalysed by aconitate hydratase: acnA (EOJ32_07675).
Step 3: cis-Aconitate <=> Isocitrate. Isocitrate <=> cis-Aconitate + H2O (R01900, EC 4.2.1.3). Catalysed by aconitate hydratase: acnA.
Step 4: Isocitrate <=> Oxalosuccinate. Isocitrate + NADP+ <=> Oxalosuccinate + NADPH + H+ (R01899, EC 1.1.1.42). Catalysed by isocitrate dehydrogenase: EOJ32_15255, EOJ32_18490.
Step 5: Oxalosuccinate <=> 2-Oxoglutarate. Oxalosuccinate <=> 2-Oxoglutarate + CO2 (R00268, EC 1.1.1.42). Catalysed by isocitrate dehydrogenase: EOJ32_15255, EOJ32_18490.
Step 6: 2-Oxoglutarate <=> L-Glutamate. L-Glutamate + NADP+ + H2O <=> 2-Oxoglutarate + Ammonia + NADPH + H+ (R00248, EC 1.4.1.13, 1.4.1.3). Catalysed by glutamate dehydrogenase (NAD(P)+): EOJ32_03880; glutamate synthase (NADPH) large chain: EOJ32_00710; glutamate synthase (NADPH) small chain: EOJ32_00720.
Step 7: L-Glutamate <=> L-threo-3-Methylaspartate. Reaction R00262. No gene is listed for this step.
Step 8: L-threo-3-Methylaspartate <=> Mesaconate. Reaction R03696. No gene is listed for this step.
Step 9: Mesaconate <=> 2-Methylfumaryl-CoA. Reaction R10904. No gene is listed for this step.
Step 10: 2-Methylfumaryl-CoA <=> L-erythro-3-Methylmalyl-CoA. Reaction R05076 (EOJ32_08555), as in step 8 of module M00373.
Step 11: L-erythro-3-Methylmalyl-CoA <=> Glyoxylate. Reaction R00934 (EOJ32_05825), as in step 9 of module M00373.
Step 12: Glyoxylate + Acetyl-CoA <=> L-Malyl-CoA. Reaction R00473 (EOJ32_05825), as in step 10 of module M00373.
Step 13: L-Malyl-CoA <=> (S)-Malate. Reaction R10612 (EOJ32_08540), as in step 11 of module M00373.
Step 14: (S)-Malate <=> Oxaloacetate. (S)-Malate + NAD+ <=> Oxaloacetate + NADH + H+ (R00342, EC 1.1.1.37). Catalysed by malate dehydrogenase: EOJ32_01685, mdh (EOJ32_08530).

Reductive citrate cycle (Arnon-Buchanan cycle) (module M00173, partly present):
Step 1: Acetyl-CoA <=> Pyruvate. Reaction R01196 or R10866. No gene is listed for this step.
Step 2: Pyruvate <=> Phosphoenolpyruvate. Reaction R00206 (EOJ32_11165), as in step 2 of module M00169.
Step 3: Phosphoenolpyruvate <=> Oxaloacetate. Reaction R00345. No gene is listed for this step.
* Alternative to steps 2-3: Pyruvate <=> Oxaloacetate. ATP + Pyruvate + HCO3- <=> ADP + Orthophosphate + Oxaloacetate (R00344, EC 6.4.1.1). Catalysed by pyruvate carboxylase: EOJ32_13285.
Step 4: Oxaloacetate <=> (S)-Malate. Reaction R00342 (EOJ32_01685, mdh), as in step 14 of module M00740.
Step 5: (S)-Malate <=> Fumarate. Reaction R01082 (fumC), as in step 12 of module M00376.
Step 6: Fumarate <=> Succinate. Reaction R02164 (EOJ32_08570, EOJ32_08590, sdhC, EOJ32_08565), as in step 11 of module M00376.
Step 7: Succinate <=> Succinyl-CoA. ATP + Succinate + CoA <=> ADP + Orthophosphate + Succinyl-CoA (R00405, EC 6.2.1.5). Catalysed by succinyl-CoA synthetase alpha subunit: sucD (EOJ32_08515); succinyl-CoA synthetase beta subunit: EOJ32_08520.
Step 8: Succinyl-CoA <=> 2-Oxoglutarate. Reaction R01197. No gene is listed for this step.
Step 9: 2-Oxoglutarate <=> Isocitrate. Isocitrate + NADP+ <=> 2-Oxoglutarate + CO2 + NADPH + H+ (R00267, EC 1.1.1.42). Catalysed by isocitrate dehydrogenase: EOJ32_15255, EOJ32_18490.
Step 10: Isocitrate <=> cis-Aconitate. Reaction R01900 (acnA), as in step 3 of module M00740.
Step 11: cis-Aconitate <=> Citrate. Reaction R01325 (acnA), as in step 2 of module M00740.
Step 12: Citrate <=> (3S)-Citryl-CoA. Reaction R01322. No gene is listed for this step.
Step 13: (3S)-Citryl-CoA <=> Oxaloacetate + Acetyl-CoA. Reaction R00354. No gene is listed for this step.

Formaldehyde assimilation, serine pathway (module M00346, partly present):
Step 1: Glycine <=> L-Serine. 5,10-Methylenetetrahydrofolate + Glycine + H2O <=> Tetrahydrofolate + L-Serine (R00945, EC 2.1.2.1). Catalysed by glycine hydroxymethyltransferase: EOJ32_10750.
Step 2: L-Serine <=> Hydroxypyruvate. L-Serine + Glyoxylate <=> Hydroxypyruvate + Glycine (R00588, EC 2.6.1.45). Catalysed by alanine-glyoxylate transaminase / serine-glyoxylate transaminase / serine-pyruvate transaminase: EOJ32_04515, EOJ32_18365.
Step 3: Hydroxypyruvate <=> D-Glycerate. D-Glycerate + NAD+ <=> Hydroxypyruvate + NADH + H+ (R01388, EC 1.1.1.26, 1.1.1.81). Catalysed by glyoxylate reductase: EOJ32_13250; glyoxylate/hydroxypyruvate reductase: EOJ32_05295.
Step 4: D-Glycerate <=> 2-Phospho-D-glycerate. D-Glycerate + ATP <=> 2-Phospho-D-glycerate + ADP (R08572, EC 2.7.1.165). Catalysed by glycerate 2-kinase: EOJ32_12320.
Step 5: 2-Phospho-D-glycerate <=> Phosphoenolpyruvate. 2-Phospho-D-glycerate <=> Phosphoenolpyruvate + H2O (R00658, EC 4.2.1.11). Catalysed by enolase 1/2/3: EOJ32_09945.
Step 6: Phosphoenolpyruvate <=> Oxaloacetate. Reaction R00345. No gene is listed for this step.
Step 7: Oxaloacetate <=> (S)-Malate. Reaction R00342 (EOJ32_01685, mdh), as in step 14 of module M00740.
Step 8: (S)-Malate <=> L-Malyl-CoA. Reaction R01256. No gene is listed for this step.
Step 9: L-Malyl-CoA <=> Glyoxylate. Reaction R00473 (EOJ32_05825), as in step 10 of module M00373.
Step 10: Glyoxylate <=> Glycine. Reaction R00588 (EOJ32_04515, EOJ32_18365), as in step 2 of module M00346.

Galacturonate degradation, bacteria, galacturonate => pyruvate + glyceraldehyde-3P (module M00631, partly present):
Step 1: D-Galacturonate <=> D-Tagaturonate (R01983, EC 5.3.1.12). Catalysed by glucuronate isomerase: EOJ32_12310.
Step 2: D-Tagaturonate <=> D-Altronate. Reaction R02555. No gene is listed for this step.
Step 3: D-Altronate <=> 2-Dehydro-3-deoxy-D-gluconate. Reaction R01540. No gene is listed for this step.
Step 4: 2-Dehydro-3-deoxy-D-gluconate <=> 2-Dehydro-3-deoxy-6-phospho-D-gluconate. ATP + 2-Dehydro-3-deoxy-D-gluconate <=> ADP + 2-Dehydro-3-deoxy-6-phospho-D-gluconate (R01541, EC 2.7.1.45). Catalysed by 2-dehydro-3-deoxygluconokinase: EOJ32_12265.
Step 5: 2-Dehydro-3-deoxy-6-phospho-D-gluconate <=> Pyruvate + D-Glyceraldehyde 3-phosphate. Reaction R05605 (eda), as in step 4 of module M00008.

Ectoine degradation, ectoine => aspartate (module M00919, partly present):
Step 1: Ectoine <=> N(alpha)-Acetyl-L-2,4-diaminobutyrate. Ectoine + H2O <=> N(alpha)-Acetyl-L-2,4-diaminobutyrate (R09800, EC 3.5.4.44). Catalysed by ectoine hydrolase: doeA (EOJ32_08975).
Step 2: N(alpha)-Acetyl-L-2,4-diaminobutyrate <=> L-2,4-Diaminobutanoate. N(alpha)-Acetyl-L-2,4-diaminobutyrate + H2O <=> L-2,4-Diaminobutanoate + Acetate (R09801, EC 3.5.1.125). Catalysed by N2-acetyl-L-2,4-diaminobutanoate deacetylase: doeB (EOJ32_08980).
Step 3: L-2,4-Diaminobutanoate <=> L-Aspartate 4-semialdehyde. Reaction R06977 (ectB, EOJ32_08940), as in step 3 of module M00033.
Step 4: L-Aspartate 4-semialdehyde <=> L-Aspartate. Reaction R09805. No gene is listed for this step.

Dimethylsulfoniopropionate (DMSP) degradation, demethylation pathway, DMSP => methanethiol (module M00990, partly present):
Step 1: S,S-Dimethyl-beta-propiothetin <=> 3-(Methylthio)propanoate. Reaction R10333. No gene is listed for this step.
Step 2: 3-(Methylthio)propanoate <=> 3-(Methylthio)propanoyl-CoA. ATP + 3-(Methylthio)propanoate + CoA <=> AMP + Diphosphate + 3-(Methylthio)propanoyl-CoA (R10820, EC 6.2.1.44). Catalysed by 3-(methylthio)propionyl---CoA ligase: EOJ32_13070.
Step 3: 3-(Methylthio)propanoyl-CoA <=> 3-(Methylthio)acryloyl-CoA. 3-(Methylthio)propanoyl-CoA + Acceptor <=> 3-(Methylthio)acryloyl-CoA + Reduced acceptor (R11130, EC 1.3.99.41). Catalysed by 3-(methylsulfanyl)propanoyl-CoA dehydrogenase: EOJ32_03890, EOJ32_14460.
Step 4: 3-(Methylthio)acryloyl-CoA <=> Methanethiol + Acetaldehyde. 3-(Methylthio)acryloyl-CoA + 2 H2O <=> Acetaldehyde + Methanethiol + CoA + CO2 (R10936, EC 4.2.1.155). Catalysed by (methylthio)acryloyl-CoA hydratase: EOJ32_01265.

Further reactions:
* Crotonoyl-CoA <=> (S)-3-Hydroxybutanoyl-CoA. (S)-3-Hydroxybutanoyl-CoA <=> Crotonoyl-CoA + H2O (R03026, EC 4.2.1.17). Catalysed by 3-hydroxyacyl-CoA dehydrogenase / enoyl-CoA hydratase / 3-hydroxybutyryl-CoA epimerase: EOJ32_14475.
* (S)-3-Hydroxybutanoyl-CoA <=> Acetoacetyl-CoA. (S)-3-Hydroxybutanoyl-CoA + NAD+ <=> Acetoacetyl-CoA + NADH + H+ (R01975, EC 1.1.1.35). Catalysed by 3-hydroxyacyl-CoA dehydrogenase / enoyl-CoA hydratase / 3-hydroxybutyryl-CoA epimerase: EOJ32_14475; 3-hydroxyacyl-CoA dehydrogenase: EOJ32_03575.
* Catechol <=> 2-Hydroxymuconate semialdehyde. Catechol + Oxygen <=> 2-Hydroxymuconate semialdehyde (R00816, EC 1.13.11.2). Catalysed by catechol 2,3-dioxygenase: EOJ32_02990.
* 4-Methylcatechol <=> 2-Hydroxy-5-methyl-cis,cis-muconic semialdehyde. 4-Methylcatechol + Oxygen <=> 2-Hydroxy-5-methyl-cis,cis-muconic semialdehyde (R05295, EC 1.13.11.2). Catalysed by catechol 2,3-dioxygenase: EOJ32_02990.
* 5-Oxopentanoate <=> Glutarate. 5-Oxopentanoate + NAD+ + H2O <=> Glutarate + NADH + H+ (R02401, EC 1.2.1.20). Catalysed by succinate-semialdehyde dehydrogenase / glutarate-semialdehyde dehydrogenase: EOJ32_03715.
* Glutaryl-CoA <=> Crotonoyl-CoA. Glutaryl-CoA + Electron-transferring flavoprotein <=> Crotonoyl-CoA + Reduced electron-transferring flavoprotein + CO2 (R02488, EC 1.3.8.6). Catalysed by glutaryl-CoA dehydrogenase: EOJ32_12755.
* D-Lysine <=> 6-Amino-2-oxohexanoate (R13034). Catalysed by D-lysine oxidase: EOJ32_07550.
* L-Pipecolate <=> (S)-2,3,4,5-Tetrahydropyridine-2-carboxylate. (S)-2,3,4,5-Tetrahydropyridine-2-carboxylate <=> L-Pipecolate (R08414). Catalysed by L-pipecolate oxidase: EOJ32_19780.
* L-2-Aminoadipate 6-semialdehyde <=> L-2-Aminoadipate (R13037). Catalysed by L-aminoadipate-semialdehyde dehydrogenase: EOJ32_19710.
* 2-Oxoadipate <=> (R)-2-Hydroxyglutarate. 2-Oxoadipate + Oxygen <=> (R)-2-Hydroxyglutarate + CO2 (R13011, EC 1.13.11.93). Catalysed by 2-oxoadipate dioxygenase/decarboxylase: EOJ32_19705.
* trans-Cinnamate <=> cis-3-(3-Carboxyethenyl)-3,5-cyclohexadiene-1,2-diol. trans-Cinnamate + Oxygen + NADH + H+ <=> cis-3-(3-Carboxyethenyl)-3,5-cyclohexadiene-1,2-diol + NAD+ (R06783, EC 1.14.12.19). Catalysed by 3-phenylpropionate/trans-cinnamate dioxygenase ferredoxin reductase component: EOJ32_04505.
* 2-(1,2-Epoxy-1,2-dihydrophenyl)acetyl-CoA <=> 2-Oxepin-2(3H)-ylideneacetyl-CoA (R09837, EC 5.3.3.18). Catalysed by 2-(1,2-epoxy-1,2-dihydrophenyl)acetyl-CoA isomerase: EOJ32_03600, EOJ32_10910.
* 3-Oxo-5,6-dehydrosuberyl-CoA <=> 5-Carboxy-2-pentenoyl-CoA. 3-Oxo-5,6-dehydrosuberyl-CoA + CoA <=> 5-Carboxy-2-pentenoyl-CoA + Acetyl-CoA (R09839, EC 2.3.1.223). Catalysed by 2-(1,2-epoxy-1,2-dihydrophenyl)acetyl-CoA isomerase: EOJ32_03600, EOJ32_10910.
* 5-Carboxy-2-pentenoyl-CoA <=> (3S)-3-Hydroxyadipyl-CoA. 5-Carboxy-2-pentenoyl-CoA + H2O <=> (3S)-3-Hydroxyadipyl-CoA (R06942, EC 4.2.1.17). Catalysed by 3-hydroxyacyl-CoA dehydrogenase / enoyl-CoA hydratase / 3-hydroxybutyryl-CoA epimerase: EOJ32_14475.
* (3S)-3-Hydroxyadipyl-CoA <=> 3-Oxoadipyl-CoA. (3S)-3-Hydroxyadipyl-CoA + NAD+ <=> 3-Oxoadipyl-CoA + NADH + H+ (R06941, EC 1.1.1.157, 1.1.1.35). Catalysed by 3-hydroxybutyryl-CoA dehydrogenase: EOJ32_05420; 3-hydroxyacyl-CoA dehydrogenase / enoyl-CoA hydratase / 3-hydroxybutyryl-CoA epimerase: EOJ32_14475.
* 3-Oxoadipyl-CoA <=> Succinyl-CoA. Succinyl-CoA + Acetyl-CoA <=> CoA + 3-Oxoadipyl-CoA (R00829, EC 2.3.1.16). Catalysed by acetyl-CoA acyltransferase: EOJ32_03580.
* Acetate <=> Acetyl phosphate. ATP + Acetate <=> ADP + Acetyl phosphate (R00315, EC 2.7.2.1). Catalysed by acetate kinase: EOJ32_17085.
* Acetate <=> Acetyl-CoA. ATP + Acetate + CoA <=> AMP + Diphosphate + Acetyl-CoA (R00235, EC 6.2.1.1). Catalysed by acetyl-CoA synthetase: acs (EOJ32_09190), EOJ32_10780, acs (EOJ32_17165).
* Formate + Tetrahydrofolate <=> 10-Formyltetrahydrofolate. Tetrahydrofolate + Formate + ATP <=> ADP + Orthophosphate + 10-Formyltetrahydrofolate (R00943, EC 6.3.4.3). Catalysed by formate--tetrahydrofolate ligase: EOJ32_12110.
* 10-Formyltetrahydrofolate <=> 5,10-Methenyltetrahydrofolate. 5,10-Methenyltetrahydrofolate + H2O <=> 10-Formyltetrahydrofolate + H+ (R01655, EC 3.5.4.9). Catalysed by methylenetetrahydrofolate dehydrogenase (NADP+) / methenyltetrahydrofolate cyclohydrolase: folD (EOJ32_15050).
* 5,10-Methenyltetrahydrofolate <=> 5,10-Methylenetetrahydrofolate. 5,10-Methylenetetrahydrofolate + NADP+ <=> 5,10-Methenyltetrahydrofolate + NADPH (R01220, EC 1.5.1.5). Catalysed by methylenetetrahydrofolate dehydrogenase (NADP+) / methenyltetrahydrofolate cyclohydrolase: folD.
* 5,10-Methylenetetrahydrofolate <=> 5-Methyltetrahydrofolate. 5-Methyltetrahydrofolate + NAD+ <=> 5,10-Methylenetetrahydrofolate + NADH + H+ (R07168, EC 1.5.1.54). Catalysed by methylenetetrahydrofolate reductase (NADH): metF (EOJ32_04725), EOJ32_14370.
* Maleic acid <=> Fumarate (R01087, EC 5.2.1.1). Catalysed by maleate isomerase: EOJ32_08970.
* (2R)-3-Sulfolactate <=> 3-Sulfopyruvate. (2R)-3-Sulfolactate + NAD+ <=> 3-Sulfopyruvate + NADH + H+ (R07136, EC 1.1.1.37). Catalysed by malate dehydrogenase: EOJ32_01685, mdh.
* D-Galactonate <=> 2-Dehydro-3-deoxy-D-galactonate. D-Galactonate <=> 2-Dehydro-3-deoxy-D-galactonate + H2O (R03033, EC 4.2.1.6). Catalysed by galactonate dehydratase: EOJ32_16380.
* 3-Oxopropanoate <=> Acetyl-CoA. 3-Oxopropanoate + CoA + NAD+ <=> Acetyl-CoA + CO2 + NADH + H+ (R00705, EC 1.2.1.18, 1.2.1.27). Catalysed by malonate-semialdehyde dehydrogenase (acetylating) / methylmalonate-semialdehyde dehydrogenase: EOJ32_07805.
* 3-Oxopropanoate <=> Acetyl-CoA. 3-Oxopropanoate + CoA + NADP+ <=> Acetyl-CoA + CO2 + NADPH + H+ (R00706, EC 1.2.1.18). Catalysed by malonate-semialdehyde dehydrogenase (acetylating) / methylmalonate-semialdehyde dehydrogenase: EOJ32_07805.
* D-Fructose 6-phosphate <=> D-Fructose 1,6-bisphosphate. ATP + D-Fructose 6-phosphate <=> ADP + D-Fructose 1,6-bisphosphate (R00756, EC 2.7.1.11). Catalysed by 6-phosphofructokinase 2: EOJ32_04555.
* Oxaloacetate <=> Phosphoenolpyruvate. ATP + Oxaloacetate <=> ADP + Phosphoenolpyruvate + CO2 (R00341, EC 4.1.1.49). Catalysed by phosphoenolpyruvate carboxykinase (ATP): EOJ32_05375.
* Sulfate <=> Adenylyl sulfate. ATP + Sulfate <=> Diphosphate + Adenylyl sulfate (R00529, EC 2.7.7.4). Catalysed by sulfate adenylyltransferase: EOJ32_10680.
* 3'-Phosphoadenylyl sulfate <=> Sulfite. Thioredoxin + 3'-Phosphoadenylyl sulfate <=> Thioredoxin disulfide + Sulfite + Adenosine 3',5'-bisphosphate (R02021, EC 1.8.4.8). Catalysed by phosphoadenosine phosphosulfate reductase: EOJ32_15305.
* Sulfite <=> Hydrogen sulfide. Hydrogen sulfide + 3 NADP+ + 3 H2O <=> Sulfite + 3 NADPH + 3 H+ (R00858, EC 1.8.1.2). Catalysed by sulfite reductase (NADPH) hemoprotein beta-component: EOJ32_15300.
* 2-Oxo-2,3-dihydrofuran-5-acetate <=> 3-Oxoadipate. 2-Oxo-2,3-dihydrofuran-5-acetate + H2O <=> 3-Oxoadipate (R02991, EC 3.1.1.24). Catalysed by 3-oxoadipate enol-lactonase: pcaD (EOJ32_02745).
* Methanol <=> Formaldehyde. Methanol + 2 Ferricytochrome cL <=> Formaldehyde + 2 Ferrocytochrome cL + 2 H+ (R01146, EC 1.1.2.10). Catalysed by lanthanide-dependent methanol dehydrogenase: EOJ32_02175.
* Thiosulfate <=> Sulfate. Thiosulfate + 5 H2O + 8 Ferricytochrome c <=> 2 Sulfate + 8 Ferrocytochrome c + 10 H+ (R10151). Catalysed by sulfur-oxidizing protein SoxY: EOJ32_02465.
* (Z)-But-2-ene-1,2,3-tricarboxylate <=> (2S,3R)-3-Hydroxybutane-1,2,3-tricarboxylate. (2S,3R)-3-Hydroxybutane-1,2,3-tricarboxylate <=> (Z)-But-2-ene-1,2,3-tricarboxylate + H2O (R04425, EC 4.2.1.99). Catalysed by aconitate hydratase A / 2-methylisocitrate dehydratase: acnA.
